Exchange and demand reactions in Bifidobacterium pseudocatenulatum
Subsystem of 28026.1097 (emmamglass/ProbioticsAndWomensHealth), a genome-scale metabolic model of Bifidobacterium pseudocatenulatum. It holds 48 reactions.

Boundary reactions, extracellular, both ways: Fe2+; L-Leucine; L-Histidine; BIOT; Citrate; Phosphate; L-Tryptophan; PAN; L-Cysteine; Mn2+; Ca2+; L-Methionine; Mg; Co2+; L-Glutamate; L-Valine; L-Asparagine; Citrulline; Na+; L-Tyrosine; Cl-; Inosine; Pyridoxol; L-Phenylalanine; Folate; Deoxyadenosine; Oxaloacetate; Sulfate; L-Proline; Nicotinamide; Thiamin; Cytidine; Riboflavin; D-Fructose; K+; H+; H2O; L-Alanine; L-Arginine; L-Aspartate; L-Glutamine; Glycine; L-Isoleucine; L-Lysine; L-Serine; L-Threonine; D-Glucose.
Boundary reactions, cytosol, leaves the system: Biomass.